Plant polysaccharide degradation in Citrobacter freundii UCI 31
Subsystem of AGORA 1.03 Citrobacter freundii UCI 31, a genome-scale metabolic model of Citrobacter freundii UCI 31. It holds 4 reactions and 1 gene.

- H2O + mannotriose (beta-1,4) <=> D-Galactose + Melibiose in the cytosol. Alpha-galactosidase (EC 3.2.1.22), encoded by g.212102.CDS.0.
- H2O + Stachyose <=> D-Galactose + Raffinose in the cytosol. a-galactosidase (stachyose), encoded by g.212102.CDS.0.
- H2O + Raffinose => D-Galactose + Sucrose in the cytosol. Raffinose galactohydrolase (EC 3.2.1, 3.2.1.22), encoded by g.212102.CDS.0.
- H2O + Melibiose => D-Galactose + D-glucose in the cytosol. a-galactosidase (melibiose) (EC 3.2.1.22), encoded by g.212102.CDS.0.